sulfite oxidation III in an organism or community that the file does not name
Subsystem of C_acetobutylicum (DriesClose/Validation-PaRMMoSaHN), a genome-scale metabolic model of an organism or community that the file does not name. It holds 3 reactions and 3 genes.

1. ATP:sulfate adenylyltransferase, EC 2.7.7.4
   ATP + Sulfate ⇌ PPi + APS  (cytosol)
   Genes: BCPNCO_00605 and BCPNCO_00610
   KEGG R00529; MetaNetX MNXR104240

2. AMP,sulfite:acceptor oxidoreductase (adenosine-5'-phosphosulfate-forming), EC 1.8.99.2
   APS + FADH2 → 2 H+ + AMP + FAD + Sulfite  (cytosol)
   Genes: BCPNCO_00580
   KEGG R08553; MetaNetX MNXR112091

3. ATP:selenate adenylyltransferase, EC 2.7.7.4
   ATP + Selenate → PPi + H+ + Adenylylselenate  (cytosol)
   Genes: BCPNCO_00605 and BCPNCO_00610
   KEGG R04929; MetaNetX MNXR109227